Group 3 secretory phospholipase A2 (gene PLA2G3, UniProt Q9NZ20, HMDBP00532, locus 22q12.2); also called GIII sPLA2, Group III secretory phospholipase A2, Phosphatidylcholine 2-acylhydrolase 3, sPLA2-III (part 2 of 11)

Organism: Homo sapiens

Associated metabolites
PC(22:1(13Z)/P-16:0); PC(22:1(13Z)/P-18:0); PC(22:1(13Z)/P-18:1(11Z)); PC(22:1(13Z)/P-18:1(9Z)); PC(22:2(13Z,16Z)/14:0); PC(22:2(13Z,16Z)/14:1(9Z)); PC(22:2(13Z,16Z)/15:0); PC(22:2(13Z,16Z)/16:0); PC(22:2(13Z,16Z)/16:1(9Z)); PC(22:2(13Z,16Z)/18:0); PC(22:2(13Z,16Z)/18:1(11Z)); PC(22:2(13Z,16Z)/18:1(9Z)); PC(22:2(13Z,16Z)/18:2(9Z,12Z)); PC(22:2(13Z,16Z)/18:3(6Z,9Z,12Z)); PC(22:2(13Z,16Z)/18:3(9Z,12Z,15Z)); PC(22:2(13Z,16Z)/18:4(6Z,9Z,12Z,15Z)); PC(22:2(13Z,16Z)/20:0); PC(22:2(13Z,16Z)/20:1(11Z)); PC(22:2(13Z,16Z)/20:2(11Z,14Z)); PC(22:2(13Z,16Z)/20:3(5Z,8Z,11Z)); PC(22:2(13Z,16Z)/20:3(8Z,11Z,14Z)); PC(22:2(13Z,16Z)/20:4(5Z,8Z,11Z,14Z)); PC(22:2(13Z,16Z)/20:4(8Z,11Z,14Z,17Z)); PC(22:2(13Z,16Z)/20:5(5Z,8Z,11Z,14Z,17Z)); PC(22:2(13Z,16Z)/22:0); PC(22:2(13Z,16Z)/22:1(13Z)); PC(22:2(13Z,16Z)/22:2(13Z,16Z)); PC(22:2(13Z,16Z)/22:4(7Z,10Z,13Z,16Z)); PC(22:2(13Z,16Z)/22:5(4Z,7Z,10Z,13Z,16Z)); PC(22:2(13Z,16Z)/22:5(7Z,10Z,13Z,16Z,19Z)); PC(22:2(13Z,16Z)/22:6(4Z,7Z,10Z,13Z,16Z,19Z)); PC(22:2(13Z,16Z)/24:0); PC(22:2(13Z,16Z)/24:1(15Z)); PC(22:2(13Z,16Z)/P-16:0); PC(22:2(13Z,16Z)/P-18:0); PC(22:2(13Z,16Z)/P-18:1(11Z)); PC(22:2(13Z,16Z)/P-18:1(9Z)); PC(22:4(7Z,10Z,13Z,16Z)/14:0); PC(22:4(7Z,10Z,13Z,16Z)/14:1(9Z)); PC(22:4(7Z,10Z,13Z,16Z)/15:0); PC(22:4(7Z,10Z,13Z,16Z)/16:0); PC(22:4(7Z,10Z,13Z,16Z)/16:1(9Z)); PC(22:4(7Z,10Z,13Z,16Z)/18:0); PC(22:4(7Z,10Z,13Z,16Z)/18:1(11Z)); PC(22:4(7Z,10Z,13Z,16Z)/18:1(9Z)); PC(22:4(7Z,10Z,13Z,16Z)/18:2(9Z,12Z)); PC(22:4(7Z,10Z,13Z,16Z)/18:3(6Z,9Z,12Z)); PC(22:4(7Z,10Z,13Z,16Z)/18:3(9Z,12Z,15Z)); PC(22:4(7Z,10Z,13Z,16Z)/18:4(6Z,9Z,12Z,15Z)); PC(22:4(7Z,10Z,13Z,16Z)/20:0); PC(22:4(7Z,10Z,13Z,16Z)/20:1(11Z)); PC(22:4(7Z,10Z,13Z,16Z)/20:2(11Z,14Z)); PC(22:4(7Z,10Z,13Z,16Z)/20:3(5Z,8Z,11Z)); PC(22:4(7Z,10Z,13Z,16Z)/20:3(8Z,11Z,14Z)); PC(22:4(7Z,10Z,13Z,16Z)/20:4(5Z,8Z,11Z,14Z)); PC(22:4(7Z,10Z,13Z,16Z)/20:4(8Z,11Z,14Z,17Z)); PC(22:4(7Z,10Z,13Z,16Z)/20:5(5Z,8Z,11Z,14Z,17Z)); PC(22:4(7Z,10Z,13Z,16Z)/22:0); PC(22:4(7Z,10Z,13Z,16Z)/22:1(13Z)); PC(22:4(7Z,10Z,13Z,16Z)/22:2(13Z,16Z)); PC(22:4(7Z,10Z,13Z,16Z)/22:4(7Z,10Z,13Z,16Z)); PC(22:4(7Z,10Z,13Z,16Z)/22:5(4Z,7Z,10Z,13Z,16Z)); PC(22:4(7Z,10Z,13Z,16Z)/22:5(7Z,10Z,13Z,16Z,19Z)); PC(22:4(7Z,10Z,13Z,16Z)/22:6(4Z,7Z,10Z,13Z,16Z,19Z)); PC(22:4(7Z,10Z,13Z,16Z)/24:0); PC(22:4(7Z,10Z,13Z,16Z)/24:1(15Z)); PC(22:4(7Z,10Z,13Z,16Z)/P-16:0); PC(22:4(7Z,10Z,13Z,16Z)/P-18:0); PC(22:4(7Z,10Z,13Z,16Z)/P-18:1(11Z)); PC(22:4(7Z,10Z,13Z,16Z)/P-18:1(9Z)); PC(22:5(4Z,7Z,10Z,13Z,16Z)/14:0); PC(22:5(4Z,7Z,10Z,13Z,16Z)/14:1(9Z)); PC(22:5(4Z,7Z,10Z,13Z,16Z)/15:0); PC(22:5(4Z,7Z,10Z,13Z,16Z)/16:0); PC(22:5(4Z,7Z,10Z,13Z,16Z)/16:1(9Z)); PC(22:5(4Z,7Z,10Z,13Z,16Z)/18:0); PC(22:5(4Z,7Z,10Z,13Z,16Z)/18:1(11Z)); PC(22:5(4Z,7Z,10Z,13Z,16Z)/18:1(9Z)); PC(22:5(4Z,7Z,10Z,13Z,16Z)/18:2(9Z,12Z)); PC(22:5(4Z,7Z,10Z,13Z,16Z)/18:3(6Z,9Z,12Z)); PC(22:5(4Z,7Z,10Z,13Z,16Z)/18:3(9Z,12Z,15Z)); PC(22:5(4Z,7Z,10Z,13Z,16Z)/18:4(6Z,9Z,12Z,15Z)); PC(22:5(4Z,7Z,10Z,13Z,16Z)/20:0); PC(22:5(4Z,7Z,10Z,13Z,16Z)/20:1(11Z)); PC(22:5(4Z,7Z,10Z,13Z,16Z)/20:2(11Z,14Z)); PC(22:5(4Z,7Z,10Z,13Z,16Z)/20:3(5Z,8Z,11Z)); PC(22:5(4Z,7Z,10Z,13Z,16Z)/20:3(8Z,11Z,14Z)); PC(22:5(4Z,7Z,10Z,13Z,16Z)/20:4(5Z,8Z,11Z,14Z)); PC(22:5(4Z,7Z,10Z,13Z,16Z)/20:4(8Z,11Z,14Z,17Z)); PC(22:5(4Z,7Z,10Z,13Z,16Z)/20:5(5Z,8Z,11Z,14Z,17Z)); PC(22:5(4Z,7Z,10Z,13Z,16Z)/22:0); PC(22:5(4Z,7Z,10Z,13Z,16Z)/22:1(13Z)); PC(22:5(4Z,7Z,10Z,13Z,16Z)/22:2(13Z,16Z)); PC(22:5(4Z,7Z,10Z,13Z,16Z)/22:4(7Z,10Z,13Z,16Z)); PC(22:5(4Z,7Z,10Z,13Z,16Z)/22:5(4Z,7Z,10Z,13Z,16Z)); PC(22:5(4Z,7Z,10Z,13Z,16Z)/22:5(7Z,10Z,13Z,16Z,19Z)); PC(22:5(4Z,7Z,10Z,13Z,16Z)/22:6(4Z,7Z,10Z,13Z,16Z,19Z)); PC(22:5(4Z,7Z,10Z,13Z,16Z)/24:0); PC(22:5(4Z,7Z,10Z,13Z,16Z)/24:1(15Z)); PC(22:5(4Z,7Z,10Z,13Z,16Z)/P-16:0); PC(22:5(4Z,7Z,10Z,13Z,16Z)/P-18:0); PC(22:5(4Z,7Z,10Z,13Z,16Z)/P-18:1(11Z)); PC(22:5(4Z,7Z,10Z,13Z,16Z)/P-18:1(9Z)); PC(22:5(7Z,10Z,13Z,16Z,19Z)/14:0); PC(22:5(7Z,10Z,13Z,16Z,19Z)/14:1(9Z)); PC(22:5(7Z,10Z,13Z,16Z,19Z)/15:0); PC(22:5(7Z,10Z,13Z,16Z,19Z)/16:0); PC(22:5(7Z,10Z,13Z,16Z,19Z)/16:1(9Z)); PC(22:5(7Z,10Z,13Z,16Z,19Z)/18:0); PC(22:5(7Z,10Z,13Z,16Z,19Z)/18:1(11Z)); PC(22:5(7Z,10Z,13Z,16Z,19Z)/18:1(9Z)); PC(22:5(7Z,10Z,13Z,16Z,19Z)/18:2(9Z,12Z)); PC(22:5(7Z,10Z,13Z,16Z,19Z)/18:3(6Z,9Z,12Z)); PC(22:5(7Z,10Z,13Z,16Z,19Z)/18:3(9Z,12Z,15Z)); PC(22:5(7Z,10Z,13Z,16Z,19Z)/18:4(6Z,9Z,12Z,15Z)); PC(22:5(7Z,10Z,13Z,16Z,19Z)/20:0); PC(22:5(7Z,10Z,13Z,16Z,19Z)/20:1(11Z)); PC(22:5(7Z,10Z,13Z,16Z,19Z)/20:2(11Z,14Z)); PC(22:5(7Z,10Z,13Z,16Z,19Z)/20:3(5Z,8Z,11Z)); PC(22:5(7Z,10Z,13Z,16Z,19Z)/20:3(8Z,11Z,14Z)); PC(22:5(7Z,10Z,13Z,16Z,19Z)/20:4(5Z,8Z,11Z,14Z)); PC(22:5(7Z,10Z,13Z,16Z,19Z)/20:4(8Z,11Z,14Z,17Z)); PC(22:5(7Z,10Z,13Z,16Z,19Z)/20:5(5Z,8Z,11Z,14Z,17Z)); PC(22:5(7Z,10Z,13Z,16Z,19Z)/22:0); PC(22:5(7Z,10Z,13Z,16Z,19Z)/22:1(13Z)); PC(22:5(7Z,10Z,13Z,16Z,19Z)/22:2(13Z,16Z)); PC(22:5(7Z,10Z,13Z,16Z,19Z)/22:4(7Z,10Z,13Z,16Z)); PC(22:5(7Z,10Z,13Z,16Z,19Z)/22:5(4Z,7Z,10Z,13Z,16Z)); PC(22:5(7Z,10Z,13Z,16Z,19Z)/22:5(7Z,10Z,13Z,16Z,19Z)); PC(22:5(7Z,10Z,13Z,16Z,19Z)/22:6(4Z,7Z,10Z,13Z,16Z,19Z)); PC(22:5(7Z,10Z,13Z,16Z,19Z)/24:0); PC(22:5(7Z,10Z,13Z,16Z,19Z)/24:1(15Z)); PC(22:5(7Z,10Z,13Z,16Z,19Z)/P-16:0); PC(22:5(7Z,10Z,13Z,16Z,19Z)/P-18:0); PC(22:5(7Z,10Z,13Z,16Z,19Z)/P-18:1(11Z)); PC(22:5(7Z,10Z,13Z,16Z,19Z)/P-18:1(9Z)); PC(22:6(4Z,7Z,10Z,13Z,16Z,19Z)/14:0); PC(22:6(4Z,7Z,10Z,13Z,16Z,19Z)/14:1(9Z)); PC(22:6(4Z,7Z,10Z,13Z,16Z,19Z)/15:0); PC(22:6(4Z,7Z,10Z,13Z,16Z,19Z)/16:0); PC(22:6(4Z,7Z,10Z,13Z,16Z,19Z)/16:1(9Z)); PC(22:6(4Z,7Z,10Z,13Z,16Z,19Z)/18:0); PC(22:6(4Z,7Z,10Z,13Z,16Z,19Z)/18:1(11Z)); PC(22:6(4Z,7Z,10Z,13Z,16Z,19Z)/18:1(9Z)); PC(22:6(4Z,7Z,10Z,13Z,16Z,19Z)/18:2(9Z,12Z)); PC(22:6(4Z,7Z,10Z,13Z,16Z,19Z)/18:3(6Z,9Z,12Z)); PC(22:6(4Z,7Z,10Z,13Z,16Z,19Z)/18:3(9Z,12Z,15Z)); PC(22:6(4Z,7Z,10Z,13Z,16Z,19Z)/18:4(6Z,9Z,12Z,15Z)); PC(22:6(4Z,7Z,10Z,13Z,16Z,19Z)/20:0); PC(22:6(4Z,7Z,10Z,13Z,16Z,19Z)/20:1(11Z)); PC(22:6(4Z,7Z,10Z,13Z,16Z,19Z)/20:2(11Z,14Z)); PC(22:6(4Z,7Z,10Z,13Z,16Z,19Z)/20:3(5Z,8Z,11Z)); PC(22:6(4Z,7Z,10Z,13Z,16Z,19Z)/20:3(8Z,11Z,14Z)); PC(22:6(4Z,7Z,10Z,13Z,16Z,19Z)/20:4(5Z,8Z,11Z,14Z)); PC(22:6(4Z,7Z,10Z,13Z,16Z,19Z)/20:4(8Z,11Z,14Z,17Z)); PC(22:6(4Z,7Z,10Z,13Z,16Z,19Z)/20:5(5Z,8Z,11Z,14Z,17Z)); PC(22:6(4Z,7Z,10Z,13Z,16Z,19Z)/22:0); PC(22:6(4Z,7Z,10Z,13Z,16Z,19Z)/22:1(13Z)); PC(22:6(4Z,7Z,10Z,13Z,16Z,19Z)/22:2(13Z,16Z)); PC(22:6(4Z,7Z,10Z,13Z,16Z,19Z)/22:4(7Z,10Z,13Z,16Z)); PC(22:6(4Z,7Z,10Z,13Z,16Z,19Z)/22:5(4Z,7Z,10Z,13Z,16Z)); PC(22:6(4Z,7Z,10Z,13Z,16Z,19Z)/22:5(7Z,10Z,13Z,16Z,19Z)); PC(22:6(4Z,7Z,10Z,13Z,16Z,19Z)/22:6(4Z,7Z,10Z,13Z,16Z,19Z)); PC(22:6(4Z,7Z,10Z,13Z,16Z,19Z)/24:0); PC(22:6(4Z,7Z,10Z,13Z,16Z,19Z)/24:1(15Z)); PC(22:6(4Z,7Z,10Z,13Z,16Z,19Z)/P-16:0); PC(22:6(4Z,7Z,10Z,13Z,16Z,19Z)/P-18:0); PC(22:6(4Z,7Z,10Z,13Z,16Z,19Z)/P-18:1(11Z)); PC(22:6(4Z,7Z,10Z,13Z,16Z,19Z)/P-18:1(9Z)); PC(24:0/14:0); PC(24:0/14:1(9Z)); PC(24:0/15:0); PC(24:0/16:0); PC(24:0/16:1(9Z)); PC(24:0/18:0); PC(24:0/18:1(11Z)); PC(24:0/18:1(9Z)); PC(24:0/18:2(9Z,12Z)); PC(24:0/18:3(6Z,9Z,12Z)); PC(24:0/18:3(9Z,12Z,15Z)); PC(24:0/18:4(6Z,9Z,12Z,15Z)); PC(24:0/20:0); PC(24:0/20:1(11Z)); PC(24:0/20:2(11Z,14Z)); PC(24:0/20:3(5Z,8Z,11Z)); PC(24:0/20:3(8Z,11Z,14Z)); PC(24:0/20:4(5Z,8Z,11Z,14Z)); PC(24:0/20:4(8Z,11Z,14Z,17Z)); PC(24:0/20:5(5Z,8Z,11Z,14Z,17Z)); PC(24:0/22:0); PC(24:0/22:1(13Z)); PC(24:0/22:2(13Z,16Z)); PC(24:0/22:4(7Z,10Z,13Z,16Z)); PC(24:0/22:5(4Z,7Z,10Z,13Z,16Z)); PC(24:0/22:5(7Z,10Z,13Z,16Z,19Z)); PC(24:0/22:6(4Z,7Z,10Z,13Z,16Z,19Z)); PC(24:0/24:0); PC(24:0/24:1(15Z)); PC(24:0/P-16:0); PC(24:0/P-18:0); PC(24:0/P-18:1(11Z)); PC(24:0/P-18:1(9Z)); PC(24:1(15Z)/14:0); PC(24:1(15Z)/14:1(9Z)); PC(24:1(15Z)/15:0); PC(24:1(15Z)/16:0); PC(24:1(15Z)/16:1(9Z)); PC(24:1(15Z)/18:0); PC(24:1(15Z)/18:1(11Z)); PC(24:1(15Z)/18:1(9Z)); PC(24:1(15Z)/18:2(9Z,12Z)); PC(24:1(15Z)/18:3(6Z,9Z,12Z)); PC(24:1(15Z)/18:3(9Z,12Z,15Z)); PC(24:1(15Z)/18:4(6Z,9Z,12Z,15Z)); PC(24:1(15Z)/20:0); PC(24:1(15Z)/20:1(11Z)); PC(24:1(15Z)/20:2(11Z,14Z)); PC(24:1(15Z)/20:3(5Z,8Z,11Z)); PC(24:1(15Z)/20:3(8Z,11Z,14Z)); PC(24:1(15Z)/20:4(5Z,8Z,11Z,14Z)); PC(24:1(15Z)/20:4(8Z,11Z,14Z,17Z)); PC(24:1(15Z)/20:5(5Z,8Z,11Z,14Z,17Z)); PC(24:1(15Z)/22:0); PC(24:1(15Z)/22:1(13Z)); PC(24:1(15Z)/22:2(13Z,16Z)); PC(24:1(15Z)/22:4(7Z,10Z,13Z,16Z)); PC(24:1(15Z)/22:5(4Z,7Z,10Z,13Z,16Z)); PC(24:1(15Z)/22:5(7Z,10Z,13Z,16Z,19Z)); PC(24:1(15Z)/22:6(4Z,7Z,10Z,13Z,16Z,19Z)); PC(24:1(15Z)/24:0); PC(24:1(15Z)/24:1(15Z)); PC(24:1(15Z)/P-16:0); PC(24:1(15Z)/P-18:0); PC(24:1(15Z)/P-18:1(11Z)); PC(24:1(15Z)/P-18:1(9Z)); Calcium; PC(20:3(8Z,11Z,14Z)/20:1(11Z)); PC(22:1(13Z)/18:1(11Z)); PC(P-16:0/14:0); PC(P-16:0/14:1(9Z)); PC(P-16:0/15:0); PC(P-16:0/16:0); PC(P-16:0/16:1(9Z)); PC(P-16:0/18:0); PC(P-16:0/18:1(11Z)); PC(P-16:0/18:1(9Z)); PC(P-16:0/18:2(9Z,12Z)); PC(P-16:0/18:3(6Z,9Z,12Z)); PC(P-16:0/18:3(9Z,12Z,15Z)); PC(P-16:0/18:4(6Z,9Z,12Z,15Z)); PC(P-16:0/20:0); PC(P-16:0/20:1(11Z)); PC(P-16:0/20:2(11Z,14Z)); PC(P-16:0/20:3(5Z,8Z,11Z)); PC(P-16:0/20:3(8Z,11Z,14Z)); PC(P-16:0/20:4(5Z,8Z,11Z,14Z)); PC(P-16:0/20:4(8Z,11Z,14Z,17Z)); PC(P-16:0/20:5(5Z,8Z,11Z,14Z,17Z)); PC(P-16:0/22:0); PC(P-16:0/22:1(13Z)); PC(P-16:0/22:2(13Z,16Z)); PC(P-16:0/22:4(7Z,10Z,13Z,16Z)); PC(P-16:0/22:5(4Z,7Z,10Z,13Z,16Z)); PC(P-16:0/22:5(7Z,10Z,13Z,16Z,19Z)); PC(P-16:0/22:6(4Z,7Z,10Z,13Z,16Z,19Z)); PC(P-16:0/24:0); PC(P-16:0/24:1(15Z)); PC(P-16:0/P-16:0); PC(P-16:0/P-18:1(11Z)); PC(P-16:0/P-18:1(9Z)); PC(P-18:0/14:0); PC(P-18:0/14:1(9Z)); PC(P-18:0/15:0); PC(P-18:0/16:0); PC(P-18:0/16:1(9Z)); PC(P-18:0/18:0); PC(P-18:0/18:1(11Z)); PC(P-18:0/18:1(9Z)); PC(P-18:0/18:2(9Z,12Z)); PC(P-18:0/18:3(6Z,9Z,12Z)); PC(P-18:0/18:3(9Z,12Z,15Z)); PC(P-18:0/18:4(6Z,9Z,12Z,15Z)); PC(P-18:0/20:0); PC(P-18:0/20:1(11Z)); PC(P-18:0/20:2(11Z,14Z)); PC(P-18:0/20:3(5Z,8Z,11Z)); PC(P-18:0/20:3(8Z,11Z,14Z)); PC(P-18:0/20:4(5Z,8Z,11Z,14Z)); PC(P-18:0/20:4(8Z,11Z,14Z,17Z)); PC(P-18:0/20:5(5Z,8Z,11Z,14Z,17Z)); PC(P-18:0/22:0); PC(P-18:0/22:1(13Z)); PC(P-18:0/22:2(13Z,16Z)); PC(P-18:0/22:4(7Z,10Z,13Z,16Z)); PC(P-18:0/22:5(4Z,7Z,10Z,13Z,16Z)); PC(P-18:0/22:5(7Z,10Z,13Z,16Z,19Z)); PC(P-18:0/22:6(4Z,7Z,10Z,13Z,16Z,19Z)); PC(P-18:0/24:0); PC(P-18:0/24:1(15Z)); PC(P-18:0/P-18:1(11Z)); PC(P-18:0/P-18:1(9Z)); PC(P-18:1(11Z)/14:0); PC(P-18:1(11Z)/14:1(9Z)); PC(P-18:1(11Z)/15:0); PC(P-18:1(11Z)/16:0); PC(P-18:1(11Z)/16:1(9Z)); PC(P-18:1(11Z)/18:0); PC(P-18:1(11Z)/18:1(11Z)); PC(P-18:1(11Z)/18:1(9Z)); PC(P-18:1(11Z)/18:2(9Z,12Z)); PC(P-18:1(11Z)/18:3(6Z,9Z,12Z)); PC(P-18:1(11Z)/18:3(9Z,12Z,15Z)); PC(P-18:1(11Z)/18:4(6Z,9Z,12Z,15Z)); PC(P-18:1(11Z)/20:0); PC(P-18:1(11Z)/20:1(11Z)); PC(P-18:1(11Z)/20:2(11Z,14Z)); PC(P-18:1(11Z)/20:3(5Z,8Z,11Z)); PC(P-18:1(11Z)/20:3(8Z,11Z,14Z)); PC(P-18:1(11Z)/20:4(5Z,8Z,11Z,14Z)); PC(P-18:1(11Z)/20:4(8Z,11Z,14Z,17Z)); PC(P-18:1(11Z)/20:5(5Z,8Z,11Z,14Z,17Z)); PC(P-18:1(11Z)/22:0); PC(P-18:1(11Z)/22:1(13Z)); PC(P-18:1(11Z)/22:2(13Z,16Z)); PC(P-18:1(11Z)/22:4(7Z,10Z,13Z,16Z)); PC(P-18:1(11Z)/22:5(4Z,7Z,10Z,13Z,16Z)); PC(P-18:1(11Z)/22:5(7Z,10Z,13Z,16Z,19Z)); PC(P-18:1(11Z)/22:6(4Z,7Z,10Z,13Z,16Z,19Z)); PC(P-18:1(11Z)/24:0); PC(P-18:1(11Z)/24:1(15Z)); PC(P-18:1(11Z)/P-16:0); PC(P-18:1(11Z)/P-18:0); PC(P-18:1(11Z)/P-18:1(11Z)); PC(P-18:1(11Z)/P-18:1(9Z)); PC(P-18:1(9Z)/14:0); PC(P-18:1(9Z)/14:1(9Z)); PC(P-18:1(9Z)/15:0); PC(P-18:1(9Z)/16:0); PC(P-18:1(9Z)/16:1(9Z)); PC(P-18:1(9Z)/18:0); PC(P-18:1(9Z)/18:1(11Z)); PC(P-18:1(9Z)/18:1(9Z)); PC(P-18:1(9Z)/18:2(9Z,12Z)); PC(P-18:1(9Z)/18:3(6Z,9Z,12Z)); PC(P-18:1(9Z)/18:3(9Z,12Z,15Z)); PC(P-18:1(9Z)/18:4(6Z,9Z,12Z,15Z)); PC(P-18:1(9Z)/20:0); PC(P-18:1(9Z)/20:1(11Z)); PC(P-18:1(9Z)/20:2(11Z,14Z)); PC(P-18:1(9Z)/20:3(5Z,8Z,11Z)); PC(P-18:1(9Z)/20:3(8Z,11Z,14Z)); PC(P-18:1(9Z)/20:4(5Z,8Z,11Z,14Z)); PC(P-18:1(9Z)/20:4(8Z,11Z,14Z,17Z)); PC(P-18:1(9Z)/20:5(5Z,8Z,11Z,14Z,17Z)); PC(P-18:1(9Z)/22:0); PC(P-18:1(9Z)/22:1(13Z)); PC(P-18:1(9Z)/22:2(13Z,16Z)); PC(P-18:1(9Z)/22:4(7Z,10Z,13Z,16Z)); PC(P-18:1(9Z)/22:5(4Z,7Z,10Z,13Z,16Z)); PC(P-18:1(9Z)/22:5(7Z,10Z,13Z,16Z,19Z)); PC(P-18:1(9Z)/22:6(4Z,7Z,10Z,13Z,16Z,19Z)); PC(P-18:1(9Z)/24:0); PC(P-18:1(9Z)/24:1(15Z)); PC(P-18:1(9Z)/P-16:0); PC(P-18:1(9Z)/P-18:0); PC(P-18:1(9Z)/P-18:1(11Z)); PC(P-18:1(9Z)/P-18:1(9Z)); Linoleic acid; Arachidonic acid; alpha-Linolenic acid; Water; LysoPC(18:1(9Z)/0:0); PE(14:0/14:0); PE(14:0/14:1(9Z)); PE(14:0/15:0); PE(14:0/16:0); PE(14:0/16:1(9Z)); PE(14:0/18:0); PE(14:0/18:1(11Z)); PE(14:0/18:1(9Z)); PE(14:0/18:2(9Z,12Z)); PE(14:0/18:3(6Z,9Z,12Z)); PE(14:0/18:3(9Z,12Z,15Z)); PE(14:0/18:4(6Z,9Z,12Z,15Z)); PE(14:0/20:0); PE(14:0/20:1(11Z)); PE(14:0/20:2(11Z,14Z)); PE(14:0/20:3(5Z,8Z,11Z)); PE(14:0/20:3(8Z,11Z,14Z)); PE(14:0/20:4(5Z,8Z,11Z,14Z)); PE(14:0/20:4(8Z,11Z,14Z,17Z)); PE(14:0/20:5(5Z,8Z,11Z,14Z,17Z)); PE(14:0/22:0); PE(14:0/22:1(13Z)); PE(14:0/22:2(13Z,16Z)); PE(14:0/22:4(7Z,10Z,13Z,16Z)); PE(14:0/22:5(4Z,7Z,10Z,13Z,16Z)); PE(14:0/22:5(7Z,10Z,13Z,16Z,19Z)); PE(14:0/22:6(4Z,7Z,10Z,13Z,16Z,19Z)); PE(14:0/24:0); PE(14:0/24:1(15Z)); PE(14:0/P-16:0); PE(14:0/P-18:0); PE(14:0/P-18:1(11Z)); PE(14:0/P-18:1(9Z)); PE(14:1(9Z)/14:0); PE(14:1(9Z)/14:1(9Z)); PE(14:1(9Z)/15:0); PE(14:1(9Z)/16:0); PE(14:1(9Z)/16:1(9Z)); PE(14:1(9Z)/18:0); PE(14:1(9Z)/18:1(11Z)); PE(14:1(9Z)/18:1(9Z)); PE(14:1(9Z)/18:2(9Z,12Z)); PE(14:1(9Z)/18:3(6Z,9Z,12Z)); PE(14:1(9Z)/18:3(9Z,12Z,15Z)); PE(14:1(9Z)/18:4(6Z,9Z,12Z,15Z)); PE(14:1(9Z)/20:0); PE(14:1(9Z)/20:1(11Z)); PE(14:1(9Z)/20:2(11Z,14Z)); PE(14:1(9Z)/20:3(5Z,8Z,11Z)); PE(14:1(9Z)/20:3(8Z,11Z,14Z)); PE(14:1(9Z)/20:4(5Z,8Z,11Z,14Z)); PE(14:1(9Z)/20:4(8Z,11Z,14Z,17Z)); PE(14:1(9Z)/20:5(5Z,8Z,11Z,14Z,17Z)); PE(14:1(9Z)/22:0); PE(14:1(9Z)/22:1(13Z)); PE(14:1(9Z)/22:2(13Z,16Z)); PE(14:1(9Z)/22:4(7Z,10Z,13Z,16Z)); PE(14:1(9Z)/22:5(4Z,7Z,10Z,13Z,16Z)); PE(14:1(9Z)/22:5(7Z,10Z,13Z,16Z,19Z)); PE(14:1(9Z)/22:6(4Z,7Z,10Z,13Z,16Z,19Z)); PE(14:1(9Z)/24:0); PE(14:1(9Z)/24:1(15Z)); PE(14:1(9Z)/P-16:0); PE(14:1(9Z)/P-18:0); PE(14:1(9Z)/P-18:1(11Z)); PE(14:1(9Z)/P-18:1(9Z)); PE(15:0/14:0); PE(15:0/14:1(9Z)); PE(15:0/15:0); PE(15:0/16:0); PE(15:0/16:1(9Z)); PE(15:0/18:0); PE(15:0/18:1(11Z)); PE(15:0/18:1(9Z)); PE(15:0/18:2(9Z,12Z)); PE(15:0/18:3(6Z,9Z,12Z)); PE(15:0/18:3(9Z,12Z,15Z)); PE(15:0/18:4(6Z,9Z,12Z,15Z)); PE(15:0/20:0); PE(15:0/20:1(11Z)); PE(15:0/20:2(11Z,14Z)); PE(15:0/20:3(5Z,8Z,11Z)); PE(15:0/20:3(8Z,11Z,14Z)); PE(15:0/20:4(5Z,8Z,11Z,14Z)); PE(15:0/20:4(8Z,11Z,14Z,17Z)); PE(15:0/20:5(5Z,8Z,11Z,14Z,17Z)); PE(15:0/22:0); PE(15:0/22:1(13Z)); PE(15:0/22:2(13Z,16Z)); PE(15:0/22:4(7Z,10Z,13Z,16Z)); PE(15:0/22:5(4Z,7Z,10Z,13Z,16Z)); PE(15:0/22:5(7Z,10Z,13Z,16Z,19Z)); PE(15:0/22:6(4Z,7Z,10Z,13Z,16Z,19Z)); PE(15:0/24:0); PE(15:0/24:1(15Z)); PE(15:0/P-16:0); PE(15:0/P-18:0); PE(15:0/P-18:1(11Z)); PE(15:0/P-18:1(9Z)); PE(16:0/14:0); PE(16:0/14:1(9Z)); PE(16:0/15:0); PE(16:0/16:0); PE(16:0/16:1(9Z)); PE(16:0/18:0); PE(16:0/18:1(11Z)); PE(16:0/18:1(9Z)); PE(16:0/18:2(9Z,12Z)); PE(16:0/18:3(6Z,9Z,12Z)); PE(16:0/18:3(9Z,12Z,15Z)); PE(16:0/18:4(6Z,9Z,12Z,15Z)); PE(16:0/20:0); PE(16:0/20:1(11Z)); PE(16:0/20:2(11Z,14Z)); PE(16:0/20:3(5Z,8Z,11Z)); PE(16:0/20:3(8Z,11Z,14Z)); PE(16:0/20:4(5Z,8Z,11Z,14Z)); PE(16:0/20:4(8Z,11Z,14Z,17Z)); PE(16:0/20:5(5Z,8Z,11Z,14Z,17Z)); PE(16:0/22:0); PE(16:0/22:1(13Z)); PE(16:0/22:2(13Z,16Z)); PE(16:0/22:4(7Z,10Z,13Z,16Z)); PE(16:0/22:5(4Z,7Z,10Z,13Z,16Z)); PE(16:0/22:5(7Z,10Z,13Z,16Z,19Z)); PE(16:0/22:6(4Z,7Z,10Z,13Z,16Z,19Z)); PE(16:0/24:0); PE(16:0/24:1(15Z)); PE(16:0/P-16:0); PE(16:0/P-18:0); PE(16:0/P-18:1(11Z)); PE(16:0/P-18:1(9Z)); PE(16:1(9Z)/14:0); PE(16:1(9Z)/14:1(9Z)); PE(16:1(9Z)/15:0); PE(16:1(9Z)/16:0); PE(16:1(9Z)/16:1(9Z)); PE(16:1(9Z)/18:0); PE(16:1(9Z)/18:1(11Z)); PE(16:1(9Z)/18:1(9Z)); PE(16:1(9Z)/18:2(9Z,12Z)); PE(16:1(9Z)/18:3(6Z,9Z,12Z)); PE(16:1(9Z)/18:3(9Z,12Z,15Z)); PE(16:1(9Z)/18:4(6Z,9Z,12Z,15Z)); PE(16:1(9Z)/20:0); PE(16:1(9Z)/20:1(11Z)); PE(16:1(9Z)/20:2(11Z,14Z)); PE(16:1(9Z)/20:3(5Z,8Z,11Z)); PE(16:1(9Z)/20:3(8Z,11Z,14Z)); PE(16:1(9Z)/20:4(5Z,8Z,11Z,14Z)); PE(16:1(9Z)/20:4(8Z,11Z,14Z,17Z)); PE(16:1(9Z)/20:5(5Z,8Z,11Z,14Z,17Z)); PE(16:1(9Z)/22:0); PE(16:1(9Z)/22:1(13Z)); PE(16:1(9Z)/22:2(13Z,16Z)); PE(16:1(9Z)/22:4(7Z,10Z,13Z,16Z)); PE(16:1(9Z)/22:5(4Z,7Z,10Z,13Z,16Z)); PE(16:1(9Z)/22:5(7Z,10Z,13Z,16Z,19Z)); PE(16:1(9Z)/22:6(4Z,7Z,10Z,13Z,16Z,19Z)); PE(16:1(9Z)/24:0); PE(16:1(9Z)/24:1(15Z)); PE(16:1(9Z)/P-16:0); PE(16:1(9Z)/P-18:0); PE(16:1(9Z)/P-18:1(11Z)); PE(16:1(9Z)/P-18:1(9Z)); PE(18:0/14:0); PE(18:0/14:1(9Z)); PE(18:0/15:0); PE(18:0/16:0); PE(18:0/16:1(9Z)); PE(18:0/18:0); PE(18:0/18:1(11Z)); PE(18:0/18:1(9Z)); PE(18:0/18:2(9Z,12Z)); PE(18:0/18:3(6Z,9Z,12Z)); PE(18:0/18:3(9Z,12Z,15Z)); PE(18:0/18:4(6Z,9Z,12Z,15Z)); PE(18:0/20:0); PE(18:0/20:1(11Z)); PE(18:0/20:2(11Z,14Z)); PE(18:0/20:3(5Z,8Z,11Z)); PE(18:0/20:3(8Z,11Z,14Z)); PE(18:0/20:4(5Z,8Z,11Z,14Z)); PE(18:0/20:4(8Z,11Z,14Z,17Z)); PE(18:0/20:5(5Z,8Z,11Z,14Z,17Z)); PE(18:0/22:0); PE(18:0/22:1(13Z)); PE(18:0/22:2(13Z,16Z)); PE(18:0/22:4(7Z,10Z,13Z,16Z)); PE(18:0/22:5(4Z,7Z,10Z,13Z,16Z)); PE(18:0/22:5(7Z,10Z,13Z,16Z,19Z)); PE(18:0/22:6(4Z,7Z,10Z,13Z,16Z,19Z)); PE(18:0/24:0); PE(18:0/24:1(15Z)); PE(18:0/P-16:0); PE(18:0/P-18:0); PE(18:0/P-18:1(11Z)); PE(18:0/P-18:1(9Z)); PE(18:1(11Z)/14:0); PE(18:1(11Z)/14:1(9Z)); PE(18:1(11Z)/15:0); PE(18:1(11Z)/16:0); PE(18:1(11Z)/16:1(9Z)); PE(18:1(11Z)/18:0); PE(18:1(11Z)/18:1(11Z)); PE(18:1(11Z)/18:1(9Z)); PE(18:1(11Z)/18:2(9Z,12Z)); PE(18:1(11Z)/18:3(6Z,9Z,12Z)); PE(18:1(11Z)/18:3(9Z,12Z,15Z)); PE(18:1(11Z)/18:4(6Z,9Z,12Z,15Z)); PE(18:1(11Z)/20:0); PE(18:1(11Z)/20:1(11Z)); PE(18:1(11Z)/20:2(11Z,14Z)); PE(18:1(11Z)/20:3(5Z,8Z,11Z)); PE(18:1(11Z)/20:3(8Z,11Z,14Z)); PE(18:1(11Z)/20:4(5Z,8Z,11Z,14Z)); PE(18:1(11Z)/20:4(8Z,11Z,14Z,17Z)); PE(18:1(11Z)/20:5(5Z,8Z,11Z,14Z,17Z)); PE(18:1(11Z)/22:0); PE(18:1(11Z)/22:1(13Z)); PE(18:1(11Z)/22:2(13Z,16Z)); PE(18:1(11Z)/22:4(7Z,10Z,13Z,16Z)); PE(18:1(11Z)/22:5(4Z,7Z,10Z,13Z,16Z)); PE(18:1(11Z)/22:5(7Z,10Z,13Z,16Z,19Z)); PE(18:1(11Z)/22:6(4Z,7Z,10Z,13Z,16Z,19Z)); PE(18:1(11Z)/24:0); PE(18:1(11Z)/24:1(15Z)); PE(18:1(11Z)/P-16:0); PE(18:1(11Z)/P-18:0); PE(18:1(11Z)/P-18:1(11Z)); PE(18:1(11Z)/P-18:1(9Z)); PE(18:1(9Z)/14:0); PE(18:1(9Z)/14:1(9Z)); PE(18:1(9Z)/15:0); PE(18:1(9Z)/16:0); PE(18:1(9Z)/16:1(9Z)); PE(18:1(9Z)/18:0); PE(18:1(9Z)/18:1(11Z)); PE(18:1(9Z)/18:1(9Z)); PE(18:1(9Z)/18:2(9Z,12Z)); PE(18:1(9Z)/18:3(6Z,9Z,12Z)); PE(18:1(9Z)/18:3(9Z,12Z,15Z)); PE(18:1(9Z)/18:4(6Z,9Z,12Z,15Z)); PE(18:1(9Z)/20:0); PE(18:1(9Z)/20:1(11Z)); PE(18:1(9Z)/20:2(11Z,14Z)); PE(18:1(9Z)/20:3(5Z,8Z,11Z)); PE(18:1(9Z)/20:3(8Z,11Z,14Z)); PE(18:1(9Z)/20:4(5Z,8Z,11Z,14Z)); PE(18:1(9Z)/20:4(8Z,11Z,14Z,17Z)); PE(18:1(9Z)/20:5(5Z,8Z,11Z,14Z,17Z)); PE(18:1(9Z)/22:0); PE(18:1(9Z)/22:1(13Z)); PE(18:1(9Z)/22:2(13Z,16Z)); PE(18:1(9Z)/22:4(7Z,10Z,13Z,16Z)); PE(18:1(9Z)/22:5(4Z,7Z,10Z,13Z,16Z)); PE(18:1(9Z)/22:5(7Z,10Z,13Z,16Z,19Z)); PE(18:1(9Z)/22:6(4Z,7Z,10Z,13Z,16Z,19Z)); PE(18:1(9Z)/24:0); PE(18:1(9Z)/24:1(15Z)); PE(18:1(9Z)/P-16:0); PE(18:1(9Z)/P-18:0); PE(18:1(9Z)/P-18:1(11Z)); PE(18:1(9Z)/P-18:1(9Z)); PE(18:2(9Z,12Z)/14:0); PE(18:2(9Z,12Z)/14:1(9Z)); PE(18:2(9Z,12Z)/15:0); PE(18:2(9Z,12Z)/16:0); PE(18:2(9Z,12Z)/16:1(9Z)); PE(18:2(9Z,12Z)/18:0); PE(18:2(9Z,12Z)/18:1(11Z)); PE(18:2(9Z,12Z)/18:1(9Z)); PE(18:2(9Z,12Z)/18:2(9Z,12Z)); PE(18:2(9Z,12Z)/18:3(6Z,9Z,12Z)); PE(18:2(9Z,12Z)/18:3(9Z,12Z,15Z)); PE(18:2(9Z,12Z)/18:4(6Z,9Z,12Z,15Z)); PE(18:2(9Z,12Z)/20:0); PE(18:2(9Z,12Z)/20:1(11Z)); PE(18:2(9Z,12Z)/20:2(11Z,14Z)); PE(18:2(9Z,12Z)/20:3(5Z,8Z,11Z)); PE(18:2(9Z,12Z)/20:3(8Z,11Z,14Z)); PE(18:2(9Z,12Z)/20:4(5Z,8Z,11Z,14Z)); PE(18:2(9Z,12Z)/20:4(8Z,11Z,14Z,17Z)); PE(18:2(9Z,12Z)/20:5(5Z,8Z,11Z,14Z,17Z)); PE(18:2(9Z,12Z)/22:0); PE(18:2(9Z,12Z)/22:1(13Z)); PE(18:2(9Z,12Z)/22:2(13Z,16Z)); PE(18:2(9Z,12Z)/22:4(7Z,10Z,13Z,16Z)); PE(18:2(9Z,12Z)/22:5(4Z,7Z,10Z,13Z,16Z)); PE(18:2(9Z,12Z)/22:5(7Z,10Z,13Z,16Z,19Z)); PE(18:2(9Z,12Z)/22:6(4Z,7Z,10Z,13Z,16Z,19Z)); PE(18:2(9Z,12Z)/24:0); PE(18:2(9Z,12Z)/24:1(15Z)); PE(18:2(9Z,12Z)/P-16:0); PE(18:2(9Z,12Z)/P-18:0); PE(18:2(9Z,12Z)/P-18:1(11Z)); PE(18:2(9Z,12Z)/P-18:1(9Z)); PE(18:3(6Z,9Z,12Z)/14:0); PE(18:3(6Z,9Z,12Z)/14:1(9Z)); PE(18:3(6Z,9Z,12Z)/15:0); PE(18:3(6Z,9Z,12Z)/16:0); PE(18:3(6Z,9Z,12Z)/16:1(9Z)); PE(18:3(6Z,9Z,12Z)/18:0); PE(18:3(6Z,9Z,12Z)/18:1(11Z)); PE(18:3(6Z,9Z,12Z)/18:1(9Z)); PE(18:3(6Z,9Z,12Z)/18:2(9Z,12Z)); PE(18:3(6Z,9Z,12Z)/18:3(6Z,9Z,12Z)); PE(18:3(6Z,9Z,12Z)/18:3(9Z,12Z,15Z)); PE(18:3(6Z,9Z,12Z)/18:4(6Z,9Z,12Z,15Z)); PE(18:3(6Z,9Z,12Z)/20:0); PE(18:3(6Z,9Z,12Z)/20:1(11Z)); PE(18:3(6Z,9Z,12Z)/20:2(11Z,14Z)); PE(18:3(6Z,9Z,12Z)/20:3(5Z,8Z,11Z)); PE(18:3(6Z,9Z,12Z)/20:3(8Z,11Z,14Z)); PE(18:3(6Z,9Z,12Z)/20:4(5Z,8Z,11Z,14Z)); PE(18:3(6Z,9Z,12Z)/20:4(8Z,11Z,14Z,17Z)); PE(18:3(6Z,9Z,12Z)/20:5(5Z,8Z,11Z,14Z,17Z)); PE(18:3(6Z,9Z,12Z)/22:0); PE(18:3(6Z,9Z,12Z)/22:1(13Z)); PE(18:3(6Z,9Z,12Z)/22:2(13Z,16Z)); PE(18:3(6Z,9Z,12Z)/22:4(7Z,10Z,13Z,16Z)); PE(18:3(6Z,9Z,12Z)/22:5(4Z,7Z,10Z,13Z,16Z)); PE(18:3(6Z,9Z,12Z)/22:5(7Z,10Z,13Z,16Z,19Z)); PE(18:3(6Z,9Z,12Z)/22:6(4Z,7Z,10Z,13Z,16Z,19Z)); PE(18:3(6Z,9Z,12Z)/24:0); PE(18:3(6Z,9Z,12Z)/24:1(15Z)); PE(18:3(6Z,9Z,12Z)/P-16:0); PE(18:3(6Z,9Z,12Z)/P-18:0); PE(18:3(6Z,9Z,12Z)/P-18:1(11Z)); PE(18:3(6Z,9Z,12Z)/P-18:1(9Z)); PE(18:3(9Z,12Z,15Z)/14:0); PE(18:3(9Z,12Z,15Z)/14:1(9Z)); PE(18:3(9Z,12Z,15Z)/15:0); PE(18:3(9Z,12Z,15Z)/16:0); PE(18:3(9Z,12Z,15Z)/16:1(9Z)); PE(18:3(9Z,12Z,15Z)/18:0); PE(18:3(9Z,12Z,15Z)/18:1(11Z)); PE(18:3(9Z,12Z,15Z)/18:1(9Z)); PE(18:3(9Z,12Z,15Z)/18:2(9Z,12Z)); PE(18:3(9Z,12Z,15Z)/18:3(6Z,9Z,12Z)); PE(18:3(9Z,12Z,15Z)/18:3(9Z,12Z,15Z)); PE(18:3(9Z,12Z,15Z)/18:4(6Z,9Z,12Z,15Z)); PE(18:3(9Z,12Z,15Z)/20:0); PE(18:3(9Z,12Z,15Z)/20:1(11Z)); PE(18:3(9Z,12Z,15Z)/20:2(11Z,14Z)); PE(18:3(9Z,12Z,15Z)/20:3(5Z,8Z,11Z)); PE(18:3(9Z,12Z,15Z)/20:3(8Z,11Z,14Z)); PE(18:3(9Z,12Z,15Z)/20:4(5Z,8Z,11Z,14Z)); PE(18:3(9Z,12Z,15Z)/20:4(8Z,11Z,14Z,17Z)); PE(18:3(9Z,12Z,15Z)/20:5(5Z,8Z,11Z,14Z,17Z)); PE(18:3(9Z,12Z,15Z)/22:0); PE(18:3(9Z,12Z,15Z)/22:1(13Z)); PE(18:3(9Z,12Z,15Z)/22:2(13Z,16Z)); PE(18:3(9Z,12Z,15Z)/22:4(7Z,10Z,13Z,16Z)); PE(18:3(9Z,12Z,15Z)/22:5(4Z,7Z,10Z,13Z,16Z)); PE(18:3(9Z,12Z,15Z)/22:5(7Z,10Z,13Z,16Z,19Z)); PE(18:3(9Z,12Z,15Z)/22:6(4Z,7Z,10Z,13Z,16Z,19Z)); PE(18:3(9Z,12Z,15Z)/24:0); PE(18:3(9Z,12Z,15Z)/24:1(15Z)); PE(18:3(9Z,12Z,15Z)/P-16:0); PE(18:3(9Z,12Z,15Z)/P-18:0); PE(18:3(9Z,12Z,15Z)/P-18:1(11Z)); PE(18:3(9Z,12Z,15Z)/P-18:1(9Z)); PE(18:4(6Z,9Z,12Z,15Z)/14:0); PE(18:4(6Z,9Z,12Z,15Z)/14:1(9Z)); PE(18:4(6Z,9Z,12Z,15Z)/15:0); PE(18:4(6Z,9Z,12Z,15Z)/16:0); PE(18:4(6Z,9Z,12Z,15Z)/16:1(9Z)); PE(18:4(6Z,9Z,12Z,15Z)/18:0); PE(18:4(6Z,9Z,12Z,15Z)/18:1(11Z)); PE(18:4(6Z,9Z,12Z,15Z)/18:1(9Z)); PE(18:4(6Z,9Z,12Z,15Z)/18:2(9Z,12Z)); PE(18:4(6Z,9Z,12Z,15Z)/18:3(6Z,9Z,12Z)); PE(18:4(6Z,9Z,12Z,15Z)/18:3(9Z,12Z,15Z)); PE(18:4(6Z,9Z,12Z,15Z)/18:4(6Z,9Z,12Z,15Z)); PE(18:4(6Z,9Z,12Z,15Z)/20:0); PE(18:4(6Z,9Z,12Z,15Z)/20:1(11Z)); PE(18:4(6Z,9Z,12Z,15Z)/20:2(11Z,14Z)); PE(18:4(6Z,9Z,12Z,15Z)/20:3(5Z,8Z,11Z)); PE(18:4(6Z,9Z,12Z,15Z)/20:3(8Z,11Z,14Z)); PE(18:4(6Z,9Z,12Z,15Z)/20:4(5Z,8Z,11Z,14Z)); PE(18:4(6Z,9Z,12Z,15Z)/20:4(8Z,11Z,14Z,17Z)); PE(18:4(6Z,9Z,12Z,15Z)/20:5(5Z,8Z,11Z,14Z,17Z)); PE(18:4(6Z,9Z,12Z,15Z)/22:0); PE(18:4(6Z,9Z,12Z,15Z)/22:1(13Z)); PE(18:4(6Z,9Z,12Z,15Z)/22:2(13Z,16Z)); PE(18:4(6Z,9Z,12Z,15Z)/22:4(7Z,10Z,13Z,16Z)); PE(18:4(6Z,9Z,12Z,15Z)/22:5(4Z,7Z,10Z,13Z,16Z))